AGORA2 Leuconostoc citreum LBAE C10: Glycerophospholipid metabolism
Organism: Leuconostoc citreum LBAE C10
106 reactions and 18 genes.
Reactions are grouped by the subsystem they have in other AGORA2 strains.

- 14-methyl-hexa-decanoyl-ACP + Coenzyme A <=> acyl carrier protein + fa12coa,Anteiso-C17:0 CoA Anteisoheptadecanoyl-CoA in the cytoplasm. 14-methyl-hexa-decanoyl-ACP[acyl-carrier-protein] transferase (EC 2.3.1.180), encoded by LEUCOC10_RS03985. MetaNetX MNXR53361.
- 2-methylbutanoyl-CoA(4-) + acyl carrier protein <=> 2-methylbutanoyl-ACP,2-methylbutyryl-ACP + Coenzyme A in the cytoplasm. 2-methylbutanoyl-CoA[acyl-carrier-protein] transferase (EC 2.3.1.180), encoded by LEUCOC10_RS03985. MetaNetX MNXR53357.
- 12-methyl-tetra-decanoyl-ACP + Coenzyme A <=> acyl carrier protein + fa4coa,Anteiso-C15:0 CoA Anteisopentadecanoyl-CoA in the cytoplasm. 12-methyl-tetra-decanoyl-ACP[acyl-carrier-protein] transferase (EC 2.3.1.180), encoded by LEUCOC10_RS03985. MetaNetX MNXR53360.
- acyl carrier protein + isobutyryl-CoA(4-) <=> 2-methylpropionyl-ACP,isobutyryl-ACP + Coenzyme A in the cytoplasm. 2-methylpropionyl-CoA[acyl-carrier-protein] transferase (EC 2.3.1.180), encoded by LEUCOC10_RS03985. MetaNetX MNXR53359.
- 14-methyl-pentadecanoyl-ACP + Coenzyme A <=> acyl carrier protein + fa6coa,Iso-C16:0 CoA Isohexadecanoyl-CoA in the cytoplasm. 14-methyl-pentadecanoyl-ACP[acyl-carrier-protein] transferase (EC 2.3.1.180), encoded by LEUCOC10_RS03985. MetaNetX MNXR53365.
- 15-methyl-hexa-decanoyl-ACP + Coenzyme A <=> acyl carrier protein + fa11coa, Iso-C17:0 CoA Isoheptadecanoyl-CoA in the cytoplasm. 15-methyl-hexa-decanoyl-ACP[acyl-carrier-protein] transferase (EC 2.3.1.180), encoded by LEUCOC10_RS03985. MetaNetX MNXR53363.
- 13-methyl-tetra-decanoyl-ACP + Coenzyme A <=> acyl carrier protein + fa3coa,Iso-C15:0 CoA Isopentadecanoyl-CoA in the cytoplasm. 13-methyl-tetra-decanoyl-ACP[acyl-carrier-protein] transferase (EC 2.3.1.180), encoded by LEUCOC10_RS03985. MetaNetX MNXR53362.
- 12-methyl-tridecanoyl-ACP + Coenzyme A <=> acyl carrier protein + fa1coa,Iso-C14:0 CoA Isotetradecanoyl-CoA in the cytoplasm. 12-methyl-tridecanoyl-ACP[acyl-carrier-protein] transferase (EC 2.3.1.180), encoded by LEUCOC10_RS03985. MetaNetX MNXR53364.
- acyl carrier protein + Isovaleryl-CoA <=> 3-methylbutanoyl-ACP,isovaleryl-ACP + Coenzyme A in the cytoplasm. 3-methylbutanoyl-CoA[acyl-carrier-protein] transferase (EC 2.3.1.180), encoded by LEUCOC10_RS03985. MetaNetX MNXR53358.
- Coenzyme A + Palmitoyl-ACP (n-C16:0ACP) <=> acyl carrier protein + Palmitoyl-CoA (n-C16:0CoA) in the cytoplasm. hexadecanoyl-ACP[acyl-carrier-protein] transferase (EC 2.3.1.180), encoded by LEUCOC10_RS03985. MetaNetX MNXR78083.
- Coenzyme A + Octadecanoyl-ACP (n-C18:0ACP) <=> acyl carrier protein + Stearoyl-CoA (n-C18:0CoA) in the cytoplasm. stearyl-ACP[acyl-carrier-protein] transferase (EC 2.3.1.180), encoded by LEUCOC10_RS03985. MetaNetX MNXR53368.
- Coenzyme A + Myristoyl-ACP (n-C14:0ACP) <=> acyl carrier protein + Tetradecanoyl-CoA (n-C14:0CoA) in the cytoplasm. tetradecanoyl-ACP[acyl-carrier-protein] transferase (EC 2.3.1.180), encoded by LEUCOC10_RS03985. MetaNetX MNXR53366.
- 1-tetradecanoyl-sn-glycerol 3-phosphate + Tetradecanoyl-CoA (n-C14:0CoA) => Coenzyme A + 1,2-ditetradecanoyl-sn-glycerol 3-phosphate in the cytoplasm. myristoyl-1-acylglycerol-3-phosphate O-acyltransferase (EC 2.3.1.51), encoded by LEUCOC10_RS03250. MetaNetX MNXR94333.
- CTP + proton + 1,2-ditetradecanoyl-sn-glycerol 3-phosphate => CDP-1,2-ditetradecanoylglycerol + Diphosphate in the cytoplasm. CDP-diacylglycerol synthetase (n-C14:0) (EC 2.7.7.41), encoded by LEUCOC10_RS08575. MetaNetX MNXR82152.
- CDP-1,2-ditetradecanoylglycerol + Glycerol 3-phosphate => CMP + proton + Phosphatidylglycerophosphate (ditetradecanoyl, n-C14:0) in the cytoplasm. Phosphatidylglycerol synthase (n-C14:0) (EC 2.7.8.5), encoded by LEUCOC10_RS05585. MetaNetX MNXR69693.
- 1-octadecanoyl-sn-glycerol 3-phosphate + Stearoyl-CoA (n-C18:0CoA) => Coenzyme A + 1,2-dioctadecanoyl-sn-glycerol 3-phosphate in the cytoplasm. stearoyl-1-acylglycerol-3-phosphate O-acyltransferase (EC 2.3.1.51), encoded by LEUCOC10_RS03250. MetaNetX MNXR94334.
- CTP + proton + 1,2-dioctadecanoyl-sn-glycerol 3-phosphate => CDP-1,2-dioctadecanoylglycerol + Diphosphate in the cytoplasm. CDP-diacylglycerol synthetase (n-C18:0) (EC 2.7.7.41), encoded by LEUCOC10_RS08575. MetaNetX MNXR82154.
- CDP-1,2-dioctadecanoylglycerol + Glycerol 3-phosphate => CMP + proton + Phosphatidylglycerophosphate (dioctadecanoyl, n-C18:0) in the cytoplasm. Phosphatidylglycerol synthase (n-C18:0) (EC 2.7.8.5), encoded by LEUCOC10_RS05585. MetaNetX MNXR69698.
- Water + Phosphatidylglycerophosphate (dioctadecanoyl, n-C18:0) => Phosphatidylglycerol (dioctadecanoyl, n-C18:0) + hydrogenphosphate in the cytoplasm. phosphatidylglycerol phosphate phosphatase (n-C18:0) (EC 3.1.3.27), no gene assigned. MetaNetX MNXR69686.
- 2 Phosphatidylglycerol (dioctadecanoyl, n-C18:0) <=> cardiolipin (tetraoctadecanoyl, n-C18:0) + Glycerol in the cytoplasm. stearoyl-cardiolipin synthase (EC 2.7.8.-), encoded by LEUCOC10_RS05605. MetaNetX MNXR80555.
- 2 Phosphatidylglycerol (ditetradecanoyl, n-C14:0) <=> cardiolipin (tetratetradecanoyl, n-C14:0) + Glycerol in the cytoplasm. myristoyl-cardiolipin synthase (EC 2.7.8.-), encoded by LEUCOC10_RS05605. MetaNetX MNXR94338.
- 2 Phosphatidylglycerol (dihexadecanoyl, n-C16:0) <=> cardiolipin (tetrahexadecanoyl, n-C16:0) + Glycerol in the cytoplasm. palmitoyl-cardiolipin synthase (EC 2.7.8.-), encoded by LEUCOC10_RS05605. MetaNetX MNXR80553.
- 2 Phosphatidylglycerol (12-methyl-tetradecanoyl, anteiso-C15) <=> cardiolipin (12-methyl-tetradecanoyl, anteiso-C15) + Glycerol in the cytoplasm. anteisopentadecanoyl-cardiolipin synthase (EC 2.7.8.-), encoded by LEUCOC10_RS05605. MetaNetX MNXR80560.
- 2 Phosphatidylglycerol (14-methyl-hexadecanoyl, anteiso-C17) <=> cardiolipin (14-methyl-hexadecanoyl, anteiso-C17) + Glycerol in the cytoplasm. anteisoheptadecanoyl-cardiolipin synthase (EC 2.7.8.-), encoded by LEUCOC10_RS05605. MetaNetX MNXR80557.
- 2 Phosphatidylglycerol (12-methyltridecanoyl, iso-C14) <=> cardiolipin (12-methyl-tridecanoyl, iso-C14) + Glycerol in the cytoplasm. isotetradecanoyl-cardiolipin synthase (EC 2.7.8.-), encoded by LEUCOC10_RS05605. MetaNetX MNXR80558.
- 2 Phosphatidylglycerol (13-methyltetradecanoyl, iso-C15) <=> cardiolipin (13-methyl-tetradecanoyl, iso-C15) + Glycerol in the cytoplasm. isopentadecanoyl-cardiolipin synthase (EC 2.7.8.-), encoded by LEUCOC10_RS05605. MetaNetX MNXR80559.
- 2 Phosphatidylglycerol (14-methylpentadecanoyl, iso-C16) <=> cardiolipin (14-methyl-pentadecanoyl, iso-C16) + Glycerol in the cytoplasm. isohexadecanoyl-cardiolipin synthase (EC 2.7.8.-), encoded by LEUCOC10_RS05605. MetaNetX MNXR80561.
- 2 Phosphatidylglycerol (15-methyl-hexadecanoyl, iso-C17) <=> cardiolipin (15-methyl-hexadecanoyl, iso-C17) + Glycerol in the cytoplasm. isoheptadecanoyl-cardiolipin synthase (EC 2.7.8.-), encoded by LEUCOC10_RS05605. MetaNetX MNXR80556.
- Glycerol + Nicotinamide adenine dinucleotide => glycerone + proton + Nicotinamide adenine dinucleotide - reduced in the cytoplasm. Glycerol dehydrogenase (EC 1.1.1.6), encoded by LEUCOC10_RS04530. MetaNetX MNXR69172.
- CDP-1,2-dioctadecanoylglycerol + L-serine => CMP + proton + phosphatidylserine (dioctadecanoyl, n-C18:0) in the cytoplasm. Phosphatidylserine syntase (n-C18:0) (EC 2.7.8.8), no gene assigned. MetaNetX MNXR69817.
- proton + phosphatidylserine (dioctadecanoyl, n-C18:0) => Carbon dioxide + phosphatidylethanolamine (dioctadecanoyl, n-C18:0) in the cytoplasm. Phosphatidylserine decarboxylase (n-C18:0) (EC 4.1.1.65), no gene assigned. MetaNetX MNXR69806.
- 1-hexadecanoyl-sn-glycerol 3-phosphate + Palmitoyl-CoA (n-C16:0CoA) => Coenzyme A + 1,2-dihexadecanoyl-sn-glycerol 3-phosphate in the cytoplasm. palmitoyl-1-acylglycerol-3-phosphate O-acyltransferase (EC 2.3.1.51), encoded by LEUCOC10_RS03250. MetaNetX MNXR94332.
- CTP + proton + 1,2-dihexadecanoyl-sn-glycerol 3-phosphate => CDP-1,2-dihexadecanoylglycerol + Diphosphate in the cytoplasm. CDP-diacylglycerol synthetase (n-C16:0) (EC 2.7.7.41), encoded by LEUCOC10_RS08575. MetaNetX MNXR82153.
- CDP-1,2-dihexadecanoylglycerol + Glycerol 3-phosphate => CMP + proton + Phosphatidylglycerophosphate (dihexadecanoyl, n-C16:0) in the cytoplasm. Phosphatidylglycerol synthase (n-C16:0) (EC 2.7.8.5), encoded by LEUCOC10_RS05585. MetaNetX MNXR69695.
- 1-isotetradecanoyl-sn-glycerol 3-phosphate (12-methyl-tridecanoyl, iso-C14) + fa1coa,Iso-C14:0 CoA Isotetradecanoyl-CoA => Coenzyme A + proton + 1,2-diisotetradecanoyl-sn-glycerol 3-phosphate (12-methyl-tridecanoyl, iso-C14) in the cytoplasm. isotetradecanoyl-1-acylglycerol-3-phosphate O-acyltransferase (EC 2.3.1.51), encoded by LEUCOC10_RS03250. MetaNetX MNXR28673.
- CTP + proton + 1,2-diisotetradecanoyl-sn-glycerol 3-phosphate (12-methyl-tridecanoyl, iso-C14) => CDP-1,2-diisotetradecanoylglycerol (12-methyl-tridecanoyl, iso-C14) + Diphosphate in the cytoplasm. isotetradecanoyl-phosphatidate cytidylyltransferase (EC 2.7.7.41), encoded by LEUCOC10_RS08575. MetaNetX MNXR80503.
- CDP-1,2-diisotetradecanoylglycerol (12-methyl-tridecanoyl, iso-C14) + Glycerol 3-phosphate => CMP + proton + Phosphatidylglycerophosphate (12-methyltridecanoyl, iso-C14) in the cytoplasm. isotetradecanoyl-CDPdiacylglycerolsn-glycerol-3-phosphate 3-phosphatidyltransferase (EC 2.7.8.5), encoded by LEUCOC10_RS05585. MetaNetX MNXR28718.
- Glycerol 3-phosphate + proton + fa1coa,Iso-C14:0 CoA Isotetradecanoyl-CoA => 1-isotetradecanoyl-sn-glycerol 3-phosphate (12-methyl-tridecanoyl, iso-C14) + Coenzyme A in the cytoplasm. isotetradecanoyl-glycerol-3-phosphate O-acyltransferase (EC 2.3.1.15), encoded by LEUCOC10_RS03635 and LEUCOC10_RS07995. MetaNetX MNXR28664.
- 1-isopentadecanoyl-sn-glycerol 3-phosphate (13-methyl-tetradecanoyl, iso-C15) + fa3coa,Iso-C15:0 CoA Isopentadecanoyl-CoA => Coenzyme A + proton + 1,2-diisopentadecanoyl-sn-glycerol 3-phosphate (13-methyl-tetradecanoyl, iso-C15) in the cytoplasm. isopentadecanoyl-1-acylglycerol-3-phosphate O-acyltransferase (EC 2.3.1.51), encoded by LEUCOC10_RS03250. MetaNetX MNXR28674.
- CTP + proton + 1,2-diisopentadecanoyl-sn-glycerol 3-phosphate (13-methyl-tetradecanoyl, iso-C15) => CDP-1,2-diisopentadecanoylglycerol (13-methyl-tetradecanoyl, iso-C15) + Diphosphate in the cytoplasm. isopentadecanoyl-phosphatidate cytidylyltransferase (EC 2.7.7.41), encoded by LEUCOC10_RS08575. MetaNetX MNXR80504.
- CDP-1,2-diisopentadecanoylglycerol (13-methyl-tetradecanoyl, iso-C15) + Glycerol 3-phosphate => CMP + proton + Phosphatidylglycerophosphate (13-methyltetradecanoyl, iso-C15) in the cytoplasm. isopentadecanoyl-CDPdiacylglycerolsn-glycerol-3-phosphate 3-phosphatidyltransferase (EC 2.7.8.5), encoded by LEUCOC10_RS05585. MetaNetX MNXR28719.
- Glycerol 3-phosphate + proton + fa3coa,Iso-C15:0 CoA Isopentadecanoyl-CoA => 1-isopentadecanoyl-sn-glycerol 3-phosphate (13-methyl-tetradecanoyl, iso-C15) + Coenzyme A in the cytoplasm. isopentadecanoyl-glycerol-3-phosphate O-acyltransferase (EC 2.3.1.15), encoded by LEUCOC10_RS03635 and LEUCOC10_RS07995. MetaNetX MNXR28665.
- 1-isoheptadecanoyl-sn-glycerol 3-phosphate (15-methyl-hexadecanoyl, iso-C17) + fa11coa, Iso-C17:0 CoA Isoheptadecanoyl-CoA => Coenzyme A + 1,2-diisoheptadecanoyl-sn-glycerol 3-phosphate (15-methyl-hexadecanoyl, iso-C17) in the cytoplasm. isoheptadecanoyl-1-acylglycerol-3-phosphate O-acyltransferase (EC 2.3.1.51), encoded by LEUCOC10_RS03250. MetaNetX MNXR28672.
- CTP + proton + 1,2-diisoheptadecanoyl-sn-glycerol 3-phosphate (15-methyl-hexadecanoyl, iso-C17) => CDP-1,2-diisoheptadecanoylglycerol (15-methyl-hexadecanoyl, iso-C17) + Diphosphate in the cytoplasm. isoheptadecanoyl-phosphatidate cytidylyltransferase (EC 2.7.7.41), encoded by LEUCOC10_RS08575. MetaNetX MNXR80501.
- CDP-1,2-diisoheptadecanoylglycerol (15-methyl-hexadecanoyl, iso-C17) + Glycerol 3-phosphate => CMP + proton + Phosphatidylglycerophosphate (15-methyl-hexadecanoyl, iso-C17) in the cytoplasm. isoheptadecanoyl-CDPdiacylglycerolsn-glycerol-3-phosphate 3-phosphatidyltransferase (EC 2.7.8.5), encoded by LEUCOC10_RS05585. MetaNetX MNXR28716.
- Water + Phosphatidylglycerophosphate (15-methyl-hexadecanoyl, iso-C17) => Phosphatidylglycerol (15-methyl-hexadecanoyl, iso-C17) + hydrogenphosphate in the cytoplasm. isoheptadecanoyl-Phosphatidylglycerophosphate phosphohydrolase (EC 3.1.3.27), no gene assigned. MetaNetX MNXR28722.
- CDP-1,2-diisoheptadecanoylglycerol (15-methyl-hexadecanoyl, iso-C17) + L-serine => CMP + proton + Phosphatidylserine (15-methyl-hexadecanoyl, iso-C17) in the cytoplasm. isoheptadecanoyl-CDPdiacylglycerol-serine O-phosphatidyltransferase (EC 2.7.8.8), no gene assigned. MetaNetX MNXR28683.
- proton + Phosphatidylserine (15-methyl-hexadecanoyl, iso-C17) => Carbon dioxide + Phosphatidylethanolamine (15-methyl-hexadecanoyl, iso-C17) in the cytoplasm. isoheptadecanoyl-phosphatidylserine decarboxylase (EC 4.1.1.65), no gene assigned. MetaNetX MNXR28689.
- Glycerol 3-phosphate + fa11coa, Iso-C17:0 CoA Isoheptadecanoyl-CoA => 1-isoheptadecanoyl-sn-glycerol 3-phosphate (15-methyl-hexadecanoyl, iso-C17) + Coenzyme A in the cytoplasm. isoheptadecanoyl-glycerol-3-phosphate O-acyltransferase (EC 2.3.1.15), encoded by LEUCOC10_RS03635 and LEUCOC10_RS07995. MetaNetX MNXR28662.
- 1-isohexadecanoyl-sn-glycerol 3-phosphate (14-methyl-pentadecanoyl, iso-C16) + fa6coa,Iso-C16:0 CoA Isohexadecanoyl-CoA => Coenzyme A + proton + 1,2-diisohexadecanoyl-sn-glycerol 3-phosphate (14-methyl-pentadecanoyl, iso-C16) in the cytoplasm. isohexadecanoyl-1-acylglycerol-3-phosphate O-acyltransferase (EC 2.3.1.51), encoded by LEUCOC10_RS03250. MetaNetX MNXR28676.
- CTP + proton + 1,2-diisohexadecanoyl-sn-glycerol 3-phosphate (14-methyl-pentadecanoyl, iso-C16) => CDP-1,2-diisohexadecanoylglycerol (14-methyl-pentadecanoyl, iso-C16) + Diphosphate in the cytoplasm. isohexadecanoyl-phosphatidate cytidylyltransferase (EC 2.7.7.41), encoded by LEUCOC10_RS08575. MetaNetX MNXR80506.
- CDP-1,2-diisohexadecanoylglycerol (14-methyl-pentadecanoyl, iso-C16) + Glycerol 3-phosphate => CMP + proton + Phosphatidylglycerophosphate (14-methylpentadecanoyl, iso-C16) in the cytoplasm. isohexadecanoyl-CDPdiacylglycerolsn-glycerol-3-phosphate 3-phosphatidyltransferase (EC 2.7.8.5), encoded by LEUCOC10_RS05585. MetaNetX MNXR28721.
- Glycerol 3-phosphate + proton + fa6coa,Iso-C16:0 CoA Isohexadecanoyl-CoA => 1-isohexadecanoyl-sn-glycerol 3-phosphate (14-methyl-pentadecanoyl, iso-C16) + Coenzyme A in the cytoplasm. isohexadecanoyl-glycerol-3-phosphate O-acyltransferase (EC 2.3.1.15), encoded by LEUCOC10_RS07995 and LEUCOC10_RS03635. MetaNetX MNXR28667.
- 1-anteisopentadecanoyl-sn-glycerol 3-phosphate (12-methyl-tetradecanoyl, anteiso-C15) + fa4coa,Anteiso-C15:0 CoA Anteisopentadecanoyl-CoA => Coenzyme A + proton + 1,2-dianteisopentadecanoyl-sn-glycerol 3-phosphate (12-methyl-tetradecanoyl, anteiso-C15) in the cytoplasm. anteisopentadecanoyl-1-acylglycerol-3-phosphate O-acyltransferase (EC 2.3.1.51), encoded by LEUCOC10_RS03250. MetaNetX MNXR28675.
- CTP + proton + 1,2-dianteisopentadecanoyl-sn-glycerol 3-phosphate (12-methyl-tetradecanoyl, anteiso-C15) => CDP-1,2-dianteisopentadecanoylglycerol (12-methyl-tetradecanoyl, anteiso-C15) + Diphosphate in the cytoplasm. anteisopentadecanoyl-phosphatidate cytidylyltransferase (EC 2.7.7.41), encoded by LEUCOC10_RS08575. MetaNetX MNXR80505.
- CDP-1,2-dianteisopentadecanoylglycerol (12-methyl-tetradecanoyl, anteiso-C15) + Glycerol 3-phosphate => CMP + proton + Phosphatidylglycerophosphate (12-methyl-tetradecanoyl, anteiso-C15) in the cytoplasm. anteisopentadecanoyl-CDPdiacylglycerolsn-glycerol-3-phosphate 3-phosphatidyltransferase (EC 2.7.8.5), encoded by LEUCOC10_RS05585. MetaNetX MNXR28720.
- fa4coa,Anteiso-C15:0 CoA Anteisopentadecanoyl-CoA + Glycerol 3-phosphate + proton => 1-anteisopentadecanoyl-sn-glycerol 3-phosphate (12-methyl-tetradecanoyl, anteiso-C15) + Coenzyme A in the cytoplasm. anteisopentadecanoyl-glycerol-3-phosphate O-acyltransferase (EC 2.3.1.15), encoded by LEUCOC10_RS03635 and LEUCOC10_RS07995. MetaNetX MNXR28666.
- 1-anteisoheptadecanoyl-sn-glycerol 3-phosphate (14-methyl-hexadecanoyl, anteiso-C17) + fa12coa,Anteiso-C17:0 CoA Anteisoheptadecanoyl-CoA => Coenzyme A + 1,2-dianteisoheptadecanoyl-sn-glycerol 3-phosphate (14-methyl-hexadecanoyl, anteiso-C17) in the cytoplasm. anteisoheptadecanoyl-1-acylglycerol-3-phosphate O-acyltransferase (EC 2.3.1.51), encoded by LEUCOC10_RS03250. MetaNetX MNXR28671.
- CTP + proton + 1,2-dianteisoheptadecanoyl-sn-glycerol 3-phosphate (14-methyl-hexadecanoyl, anteiso-C17) => CDP-1,2-dianteisoheptadecanoylglycerol (14-methyl-hexadecanoyl, anteiso-C17) + Diphosphate in the cytoplasm. anteisoheptadecanoyl-phosphatidate cytidylyltransferase (EC 2.7.7.41), encoded by LEUCOC10_RS08575. MetaNetX MNXR80502.
- CDP-1,2-dianteisoheptadecanoylglycerol (14-methyl-hexadecanoyl, anteiso-C17) + Glycerol 3-phosphate => CMP + proton + Phosphatidylglycerophosphate (14-methyl-hexadecanoyl, anteiso-C17) in the cytoplasm. anteisoheptadecanoyl-CDPdiacylglycerolsn-glycerol-3-phosphate 3-phosphatidyltransferase (EC 2.7.8.5), encoded by LEUCOC10_RS05585. MetaNetX MNXR28717.
- Water + Phosphatidylglycerophosphate (14-methyl-hexadecanoyl, anteiso-C17) => Phosphatidylglycerol (14-methyl-hexadecanoyl, anteiso-C17) + hydrogenphosphate in the cytoplasm. anteisoheptadecanoyl-Phosphatidylglycerophosphate phosphohydrolase (EC 3.1.3.27), no gene assigned. MetaNetX MNXR28723.
- CDP-1,2-dianteisoheptadecanoylglycerol (14-methyl-hexadecanoyl, anteiso-C17) + L-serine => CMP + proton + Phosphatidylserine (14-methyl-hexadecanoyl, anteiso-C17) in the cytoplasm. anteisoheptadecanoyl-CDPdiacylglycerol-serine O-phosphatidyltransferase (EC 2.7.8.8), no gene assigned. MetaNetX MNXR28684.
- proton + Phosphatidylserine (14-methyl-hexadecanoyl, anteiso-C17) => Carbon dioxide + Phosphatidylethanolamine (14-methyl-hexadecanoyl, anteiso-C17) in the cytoplasm. anteisoheptadecanoyl-phosphatidylserine decarboxylase (EC 4.1.1.65), no gene assigned. MetaNetX MNXR28690.
- fa12coa,Anteiso-C17:0 CoA Anteisoheptadecanoyl-CoA + Glycerol 3-phosphate => 1-anteisoheptadecanoyl-sn-glycerol 3-phosphate (14-methyl-hexadecanoyl, anteiso-C17) + Coenzyme A in the cytoplasm. anteisoheptadecanoyl-glycerol-3-phosphate O-acyltransferase (EC 2.3.1.15), encoded by LEUCOC10_RS03635 and LEUCOC10_RS07995. MetaNetX MNXR28663.
- Acetyl-CoA + Water + 2,3,4,5-Tetrahydrodipicolinate <=> N Acetyl L 2 amino 6 oxopimelate + Coenzyme A in the cytoplasm. apolipoprotein N acyl transferase (EC 2.3.1.-), encoded by LEUCOC10_RS03870. MetaNetX MNXR7835.
- 1,2-Diacyl-sn-glycerol (didodecanoyl, n-C12:0) + ATP => ADP + proton + 1,2-didodecanoyl-sn-glycerol 3-phosphate in the cytoplasm. diacylglycerol kinase (n-C12:0) (EC 2.7.1.107), encoded by LEUCOC10_RS01615. MetaNetX MNXR94179.
- CTP + proton + 1,2-didodecanoyl-sn-glycerol 3-phosphate => CDP-1,2-didodecanoylglycerol + Diphosphate in the cytoplasm. CDP-diacylglycerol synthetase (n-C12:0) (EC 2.7.7.41), encoded by LEUCOC10_RS08575. MetaNetX MNXR68647.
- CDP-1,2-didodecanoylglycerol + Glycerol 3-phosphate => CMP + proton + Phosphatidylglycerophosphate (didodecanoyl, n-C12:0) in the cytoplasm. Phosphatidylglycerol synthase (n-C12:0) (EC 2.7.8.5), encoded by LEUCOC10_RS05585. MetaNetX MNXR69692.
- 1,2-Diacyl-sn-glycerol (ditetradecanoyl, n-C14:0) + ATP => ADP + proton + 1,2-ditetradecanoyl-sn-glycerol 3-phosphate in the cytoplasm. diacylglycerol kinase (n-C14:0) (EC 2.7.1.107), encoded by LEUCOC10_RS01615. MetaNetX MNXR94180.
- 1,2-Diacyl-sn-glycerol (ditetradec-7-enoyl, n-C14:1) + ATP => ADP + proton + 1,2-ditetradec-7-enoyl-sn-glycerol 3-phosphate in the cytoplasm. diacylglycerol kinase (n-C14:1) (EC 2.7.1.107), encoded by LEUCOC10_RS01615. MetaNetX MNXR94181.
- CTP + proton + 1,2-ditetradec-7-enoyl-sn-glycerol 3-phosphate => CDP-1,2-ditetradec-7-enoylglycerol + Diphosphate in the cytoplasm. CDP-diacylglycerol synthetase (n-C14:1) (EC 2.7.7.41), encoded by LEUCOC10_RS08575. MetaNetX MNXR68649.
- CDP-1,2-ditetradec-7-enoylglycerol + Glycerol 3-phosphate => CMP + proton + Phosphatidylglycerophosphate (ditetradec-7-enoyl, n-C14:1) in the cytoplasm. Phosphatidylglycerol synthase (n-C14:1) (EC 2.7.8.5), encoded by LEUCOC10_RS05585. MetaNetX MNXR69694.
- 1,2-Diacyl-sn-glycerol (dihexadecanoyl, n-C16:0) + ATP => ADP + proton + 1,2-dihexadecanoyl-sn-glycerol 3-phosphate in the cytoplasm. diacylglycerol kinase (n-C16:0) (EC 2.7.1.107), encoded by LEUCOC10_RS01615. MetaNetX MNXR82117.
- 1,2-Diacyl-sn-glycerol (dihexadec-9-enoyl, n-C16:1) + ATP => ADP + proton + 1,2-dihexadec-9-enoyl-sn-glycerol 3-phosphate in the cytoplasm. diacylglycerol kinase (n-C16:1) (EC 2.7.1.107), encoded by LEUCOC10_RS01615. MetaNetX MNXR94182.
- CTP + proton + 1,2-dihexadec-9-enoyl-sn-glycerol 3-phosphate => CDP-1,2-dihexadec-9-enoylglycerol + Diphosphate in the cytoplasm. CDP-diacylglycerol synthetase (n-C16:1) (EC 2.7.7.41), encoded by LEUCOC10_RS08575. MetaNetX MNXR68652.
- CDP-1,2-dihexadec-9-enoylglycerol + Glycerol 3-phosphate => CMP + proton + Phosphatidylglycerophosphate (dihexadec-9-enoyl, n-C16:1) in the cytoplasm. Phosphatidylglycerol synthase (n-C16:1) (EC 2.7.8.5), encoded by LEUCOC10_RS05585. MetaNetX MNXR69697.
- 1,2-Diacyl-sn-glycerol (dioctadecanoyl, n-C18:0) + ATP => ADP + proton + 1,2-dioctadecanoyl-sn-glycerol 3-phosphate in the cytoplasm. diacylglycerol kinase (n-C18:0) (EC 2.7.1.107), encoded by LEUCOC10_RS01615. MetaNetX MNXR94183.
- 1,2-Diacyl-sn-glycerol (dioctadec-11-enoyl, n-C18:1) + ATP => ADP + proton + 1,2-dioctadec-11-enoyl-sn-glycerol 3-phosphate in the cytoplasm. diacylglycerol kinase (n-C18:1) (EC 2.7.1.107), encoded by LEUCOC10_RS01615. MetaNetX MNXR94184.
- CTP + proton + 1,2-dioctadec-11-enoyl-sn-glycerol 3-phosphate => CDP-1,2-dioctadec-11-enoylglycerol + Diphosphate in the cytoplasm. CDP-diacylglycerol synthetase (n-C18:1) (EC 2.7.7.41), encoded by LEUCOC10_RS08575. MetaNetX MNXR68654.
- CDP-1,2-dioctadec-11-enoylglycerol + Glycerol 3-phosphate => CMP + proton + Phosphatidylglycerophosphate (dioctadec-11-enoyl, n-C18:1) in the cytoplasm. Phosphatidylglycerol synthase (n-C18:1) (EC 2.7.8.5), encoded by LEUCOC10_RS05585. MetaNetX MNXR69699.
- sn-Glycero-3-phosphocholine + Water => Choline + Glycerol 3-phosphate + proton in the cytoplasm. Glycerophosphodiester Phosphodiesterase (Glycerophosphocholine) (EC 3.1.4.2, 3.1.4.46), encoded by LEUCOC10_RS01345 or LEUCOC10_RS07500 or LEUCOC10_RS07495 or LEUCOC10_RS03370 or LEUCOC10_RS08995 or LEUCOC10_RS08050. Rhea 16064; KEGG R01030; MetaNetX MNXR100410.
- Dodecanoyl-ACP (n-C12:0ACP) + Glycerol 3-phosphate => 1-acyl-sn-glycerol 3-phosphate(2-) + acyl carrier protein in the cytoplasm. glycerol-3-phosphate acyltransferase (C12:0) (EC 2.3.1.15), encoded by LEUCOC10_RS03635 and LEUCOC10_RS07995. MetaNetX MNXR55513.
- 1-acyl-sn-glycerol 3-phosphate(2-) + Dodecanoyl-ACP (n-C12:0ACP) => acyl carrier protein + 1,2-didodecanoyl-sn-glycerol 3-phosphate in the cytoplasm. 1-tetradecanoyl-sn-glycerol 3-phosphate O-acyltransferase (n-C12:0) (EC 2.3.1.51), encoded by LEUCOC10_RS03250. MetaNetX MNXR68311.
- Glycerol 3-phosphate + Myristoyl-ACP (n-C14:0ACP) => 1-tetradecanoyl-sn-glycerol 3-phosphate + acyl carrier protein in the cytoplasm. glycerol-3-phosphate acyltransferase (C14:0) (EC 2.3.1.15), encoded by LEUCOC10_RS03635 and LEUCOC10_RS07995. MetaNetX MNXR69065.
- 1-tetradecanoyl-sn-glycerol 3-phosphate + Myristoyl-ACP (n-C14:0ACP) => acyl carrier protein + 1,2-ditetradecanoyl-sn-glycerol 3-phosphate in the cytoplasm. 1-tetradecanoyl-sn-glycerol 3-phosphate O-acyltransferase (n-C14:0) (EC 2.3.1.51), encoded by LEUCOC10_RS03250. MetaNetX MNXR81582.
- Glycerol 3-phosphate + cis-tetradec-7-enoyl-[acyl-carrier protein] (n-C14:1) => 1-tetradec-7-enoyl-sn-glycerol 3-phosphate + acyl carrier protein in the cytoplasm. glycerol-3-phosphate acyltransferase (C14:1) (EC 2.3.1.15), encoded by LEUCOC10_RS03635 and LEUCOC10_RS07995. MetaNetX MNXR69066.
- 1-tetradec-7-enoyl-sn-glycerol 3-phosphate + cis-tetradec-7-enoyl-[acyl-carrier protein] (n-C14:1) => acyl carrier protein + 1,2-ditetradec-7-enoyl-sn-glycerol 3-phosphate in the cytoplasm. 1-tetradec-7-enoyl-sn-glycerol 3-phosphate O-acyltransferase (n-C14:1) (EC 2.3.1.51), encoded by LEUCOC10_RS03250. MetaNetX MNXR68313.
- Glycerol 3-phosphate + Palmitoyl-ACP (n-C16:0ACP) => 1-hexadecanoyl-sn-glycerol 3-phosphate + acyl carrier protein in the cytoplasm. glycerol-3-phosphate acyltransferase (C16:0) (EC 2.3.1.15), encoded by LEUCOC10_RS03635 and LEUCOC10_RS07995. MetaNetX MNXR69067.
- 1-hexadecanoyl-sn-glycerol 3-phosphate + Palmitoyl-ACP (n-C16:0ACP) => acyl carrier protein + 1,2-dihexadecanoyl-sn-glycerol 3-phosphate in the cytoplasm. 1-hexadecanoyl-sn-glycerol 3-phosphate O-acyltransferase (n-C16:0) (EC 2.3.1.51), encoded by LEUCOC10_RS03250. MetaNetX MNXR81583.
- Glycerol 3-phosphate + cis-hexadec-9-enoyl-[acyl-carrier protein] (n-C16:1) => 1-hexadec-9-enoyl-sn-glycerol 3-phosphate + acyl carrier protein in the cytoplasm. glycerol-3-phosphate acyltransferase (C16:1) (EC 2.3.1.15), encoded by LEUCOC10_RS07995 and LEUCOC10_RS03635. MetaNetX MNXR82925.
- 1-hexadec-9-enoyl-sn-glycerol 3-phosphate + cis-hexadec-9-enoyl-[acyl-carrier protein] (n-C16:1) => acyl carrier protein + 1,2-dihexadec-9-enoyl-sn-glycerol 3-phosphate in the cytoplasm. 1-hexadec-7-enoyl-sn-glycerol 3-phosphate O-acyltransferase (n-C16:1) (EC 2.3.1.51), encoded by LEUCOC10_RS03250. MetaNetX MNXR81585.
- Glycerol 3-phosphate + Octadecanoyl-ACP (n-C18:0ACP) => 1-octadecanoyl-sn-glycerol 3-phosphate + acyl carrier protein in the cytoplasm. glycerol-3-phosphate acyltransferase (C18:0) (EC 2.3.1.15), encoded by LEUCOC10_RS03635 and LEUCOC10_RS07995. MetaNetX MNXR82926.
- 1-octadecanoyl-sn-glycerol 3-phosphate + Octadecanoyl-ACP (n-C18:0ACP) => acyl carrier protein + 1,2-dioctadecanoyl-sn-glycerol 3-phosphate in the cytoplasm. 1-octadecanoyl-sn-glycerol 3-phosphate O-acyltransferase (n-C18:0) (EC 2.3.1.51), encoded by LEUCOC10_RS03250. MetaNetX MNXR81586.
- Glycerol 3-phosphate + cis-octadec-11-enoyl-[acyl-carrier protein] (n-C18:1) => 1-octadec-11-enoyl-sn-glycerol 3-phosphate + acyl carrier protein in the cytoplasm. glycerol-3-phosphate acyltransferase (C18:1) (EC 2.3.1.15), encoded by LEUCOC10_RS07995 and LEUCOC10_RS03635. MetaNetX MNXR82928.
- 1-octadec-11-enoyl-sn-glycerol 3-phosphate + cis-octadec-11-enoyl-[acyl-carrier protein] (n-C18:1) => acyl carrier protein + 1,2-dioctadec-11-enoyl-sn-glycerol 3-phosphate in the cytoplasm. 1-octadec-7-enoyl-sn-glycerol 3-phosphate O-acyltransferase (n-C18:1) (EC 2.3.1.51), encoded by LEUCOC10_RS03250. MetaNetX MNXR81588.
- CTP + Glycerol 3-phosphate + proton => CDPglycerol + Diphosphate in the cytoplasm. glycerol-3-phosphate cytidylyltransferase (EC 2.7.7.39), encoded by LEUCOC10_RS03785. MetaNetX MNXR99874.
- Glycerol 3-phosphate + Nicotinamide adenine dinucleotide <=> Dihydroxyacetone phosphate + proton + Nicotinamide adenine dinucleotide - reduced in the cytoplasm. Glycerol-3-Phosphate Dehydrogenase (NAD) (EC 1.1.1.94), encoded by LEUCOC10_RS05520. MetaNetX MNXR2438.
- Glycerol 3-phosphate + Nicotinamide adenine dinucleotide phosphate => Dihydroxyacetone phosphate + proton + Nicotinamide adenine dinucleotide phosphate - reduced in the cytoplasm. glycerol-3-phosphate dehydrogenase (NADP) (EC 1.1.1.94), encoded by LEUCOC10_RS05520. Rhea 11099; KEGG R00844; MetaNetX MNXR99877.
- sn-Glycero-3-phosphoethanolamine + Water => Ethanolamine + Glycerol 3-phosphate + proton in the cytoplasm. Glycerophosphodiester phosphodiesterase (Glycerophosphoethanolamine) (EC 3.1.4.46), encoded by LEUCOC10_RS07495 or LEUCOC10_RS07500 or LEUCOC10_RS01345 or LEUCOC10_RS08050 or LEUCOC10_RS08995 or LEUCOC10_RS03370. MetaNetX MNXR2803.
- Glycerophosphoglycerol + Water => Glycerol 3-phosphate + Glycerol + proton in the cytoplasm. Glycerophosphodiester phosphodiesterase (Glycerophosphoglycerol) (EC 3.1.4.46), encoded by LEUCOC10_RS01345 or LEUCOC10_RS07500 or LEUCOC10_RS07495 or LEUCOC10_RS03370 or LEUCOC10_RS08050 or LEUCOC10_RS08995. MetaNetX MNXR69183.
- 1,2-Dianteisoheptadecanoyl-sn-glycerol + ATP => ADP + proton + 1,2-dianteisoheptadecanoyl-sn-glycerol 3-phosphate (14-methyl-hexadecanoyl, anteiso-C17) in the cytoplasm. anteisoheptadecanoyl-Diacylglycerol kinase (EC 2.7.1.107), encoded by LEUCOC10_RS01615. MetaNetX MNXR28711.
- 1,2-Dianteisopentadecanoyl-sn-glycerol + ATP => ADP + proton + 1,2-dianteisopentadecanoyl-sn-glycerol 3-phosphate (12-methyl-tetradecanoyl, anteiso-C15) in the cytoplasm. anteisopentadecanoyl-Diacylglycerol kinase (EC 2.7.1.107), encoded by LEUCOC10_RS01615. MetaNetX MNXR28714.
- 1,2-Diisoheptadecanoyl-sn-glycerol + ATP => ADP + proton + 1,2-diisoheptadecanoyl-sn-glycerol 3-phosphate (15-methyl-hexadecanoyl, iso-C17) in the cytoplasm. isoheptadecanoyl-Diacylglycerol kinase (EC 2.7.1.107), encoded by LEUCOC10_RS01615. MetaNetX MNXR28710.
- 1,2-Diisohexadecanoyl-sn-glycerol + ATP => ADP + proton + 1,2-diisohexadecanoyl-sn-glycerol 3-phosphate (14-methyl-pentadecanoyl, iso-C16) in the cytoplasm. isohexadecanoyl-Diacylglycerol kinase (EC 2.7.1.107), encoded by LEUCOC10_RS01615. MetaNetX MNXR28715.
- 1,2-Diisopentadecanoyl-sn-glycerol + ATP => ADP + proton + 1,2-diisopentadecanoyl-sn-glycerol 3-phosphate (13-methyl-tetradecanoyl, iso-C15) in the cytoplasm. isopentadecanoyl-Diacylglycerol kinase (EC 2.7.1.107), encoded by LEUCOC10_RS01615. MetaNetX MNXR28713.
- 1,2-Diisotetradecanoyl-sn-glycerol + ATP => ADP + proton + 1,2-diisotetradecanoyl-sn-glycerol 3-phosphate (12-methyl-tridecanoyl, iso-C14) in the cytoplasm. isotetradecanoyl-Diacylglycerol kinase (EC 2.7.1.107), encoded by LEUCOC10_RS01615. MetaNetX MNXR28712.

Genes: LEUCOC10_RS03985, LEUCOC10_RS03250, LEUCOC10_RS03870, LEUCOC10_RS05605, LEUCOC10_RS01615, LEUCOC10_RS08575, LEUCOC10_RS03635, LEUCOC10_RS07995, LEUCOC10_RS03785, LEUCOC10_RS05520, LEUCOC10_RS04530, LEUCOC10_RS01345, LEUCOC10_RS07500, LEUCOC10_RS07495, LEUCOC10_RS03370, LEUCOC10_RS08995, LEUCOC10_RS08050, LEUCOC10_RS05585